Pathway: Microbial metabolism in diverse environments - Pseudomonas sp. ML2-2023-3 (part 1 of 2)
KEGG pathway psml01120
Organism: Pseudomonas sp. ML2-2023-3 (Prokaryotes > Bacteria > other Gammaproteobacteria > Pseudomonas)
The steps and any description are KEGG's general ones. This genome's genes are matched to them by orthology.
Only part of this genome's gene assignments is listed here.
Class: Pathway map

## Pentose phosphate pathway (Pentose phosphate cycle) (module M00004, complete in this genome)
1. beta-D-Glucose 6-phosphate <=> D-Glucono-1,5-lactone 6-phosphate. beta-D-Glucose 6-phosphate + NADP+ <=> D-Glucono-1,5-lactone 6-phosphate + NADPH + H+ (R02736, EC 1.1.1.363, 1.1.1.49). Catalysed by glucose-6-phosphate 1-dehydrogenase: zwf (V6P94_20365), zwf (V6P94_21675). Alternatively: beta-D-Glucose 6-phosphate + NAD+ <=> D-Glucono-1,5-lactone 6-phosphate + NADH + H+ (R10907, EC 1.1.1.363). Catalysed by glucose-6-phosphate 1-dehydrogenase: zwf.
2. D-Glucono-1,5-lactone 6-phosphate <=> 6-Phospho-D-gluconate. D-Glucono-1,5-lactone 6-phosphate + H2O <=> 6-Phospho-D-gluconate (R02035, EC 3.1.1.31). Catalysed by 6-phosphogluconolactonase: pgl (V6P94_21670).
3. 6-Phospho-D-gluconate <=> D-Ribulose 5-phosphate. 6-Phospho-D-gluconate + NADP+ <=> D-Ribulose 5-phosphate + CO2 + NADPH + H+ (R01528, EC 1.1.1.44). Catalysed by 6-phosphogluconate dehydrogenase: gnd (V6P94_20370). Alternatively: 6-Phospho-D-gluconate + NAD+ <=> D-Ribulose 5-phosphate + CO2 + NADH + H+ (R10221, EC 1.1.1.343). Catalysed by 6-phosphogluconate dehydrogenase: gnd.
4. D-Ribulose 5-phosphate <=> D-Xylulose 5-phosphate (R01529, EC 5.1.3.1). Catalysed by ribulose-phosphate 3-epimerase: rpe (V6P94_05425).
5. From the product of step 3: D-Ribulose 5-phosphate <=> D-Ribose 5-phosphate. D-Ribose 5-phosphate <=> D-Ribulose 5-phosphate (R01056, EC 5.3.1.6). Catalysed by ribose 5-phosphate isomerase A: rpiA (V6P94_04190).
6. D-Ribose 5-phosphate + D-Xylulose 5-phosphate <=> Sedoheptulose 7-phosphate + D-Glyceraldehyde 3-phosphate. Sedoheptulose 7-phosphate + D-Glyceraldehyde 3-phosphate <=> D-Ribose 5-phosphate + D-Xylulose 5-phosphate (R01641, EC 2.2.1.1). Catalysed by transketolase: tkt (V6P94_04690).
7. Sedoheptulose 7-phosphate + D-Glyceraldehyde 3-phosphate <=> D-Erythrose 4-phosphate + D-Fructose 6-phosphate (R08575, EC 2.2.1.2). Catalysed by transaldolase: tal (V6P94_13005).
8. D-Erythrose 4-phosphate + D-Xylulose 5-phosphate <=> D-Fructose 6-phosphate + D-Glyceraldehyde 3-phosphate. D-Fructose 6-phosphate + D-Glyceraldehyde 3-phosphate <=> D-Erythrose 4-phosphate + D-Xylulose 5-phosphate (R01067, EC 2.2.1.1). Catalysed by transketolase: tkt.
9. D-Fructose 6-phosphate <=> alpha-D-Glucose 6-phosphate. alpha-D-Glucose 6-phosphate <=> D-Fructose 6-phosphate (R13199, EC 5.3.1.9). Catalysed by glucose-6-phosphate isomerase: pgi (V6P94_23810).
10. alpha-D-Glucose 6-phosphate <=> beta-D-Glucose 6-phosphate (R02739, EC 5.3.1.9). Catalysed by glucose-6-phosphate isomerase: pgi.

## Methylcitrate cycle (module M00982, complete in this genome)
1. Oxaloacetate + Propanoyl-CoA <=> 2-Methylcitrate. 2-Methylcitrate + CoA <=> Propanoyl-CoA + Oxaloacetate + H2O (R00931, EC 2.3.3.5). Catalysed by 2-methylcitrate synthase: prpC (V6P94_09390).
2. 2-Methylcitrate <=> 2-Methyl-trans-aconitate. 2-Methylcitrate <=> 2-Methyl-trans-aconitate + H2O (R11263, EC 4.2.1.117). Catalysed by 2-methylcitrate dehydratase (2-methyl-trans-aconitate forming): acnD (V6P94_09395).
3. 2-Methyl-trans-aconitate <=> (Z)-But-2-ene-1,2,3-tricarboxylate (R11264, EC 5.3.3.-). Catalysed by 2-methylaconitate isomerase: prpF (V6P94_09400).
* Alternative to steps 2-3: 2-Methylcitrate <=> (Z)-But-2-ene-1,2,3-tricarboxylate. 2-Methylcitrate <=> (Z)-But-2-ene-1,2,3-tricarboxylate + H2O (R04424, EC 4.2.1.79). Catalysed by 2-methylcitrate dehydratase: prpD (V6P94_09405).
4. (Z)-But-2-ene-1,2,3-tricarboxylate <=> (2S,3R)-3-Hydroxybutane-1,2,3-tricarboxylate. (2S,3R)-3-Hydroxybutane-1,2,3-tricarboxylate <=> (Z)-But-2-ene-1,2,3-tricarboxylate + H2O (R04425, EC 4.2.1.99). Catalysed by aconitate hydratase 2 / 2-methylisocitrate dehydratase: acnB (V6P94_20815); aconitate hydratase A / 2-methylisocitrate dehydratase: acnA (V6P94_12195).
5. (2S,3R)-3-Hydroxybutane-1,2,3-tricarboxylate <=> Succinate. (2S,3R)-3-Hydroxybutane-1,2,3-tricarboxylate <=> Pyruvate + Succinate (R00409, EC 4.1.3.30). Catalysed by isocitrate/methylisocitrate lyase: aceA (V6P94_11325); methylisocitrate lyase: prpB (V6P94_09385).
6. Succinate <=> Fumarate. Quinone + Succinate <=> Hydroquinone + Fumarate (R02164, EC 1.3.5.1). Catalysed by succinate dehydrogenase flavoprotein subunit: sdhA (V6P94_11140); succinate dehydrogenase cytochrome b subunit: sdhC (V6P94_11130), sdhC (V6P94_24870); succinate dehydrogenase membrane anchor subunit: sdhD (V6P94_11135).
7. Fumarate <=> (S)-Malate. (S)-Malate <=> Fumarate + H2O (R01082, EC 4.2.1.2). Catalysed by fumarate hydratase, class I: V6P94_21115; fumarate hydratase, class II: V6P94_23180.
8. (S)-Malate <=> Oxaloacetate. (S)-Malate + Quinone <=> Oxaloacetate + Hydroquinone (R00361, EC 1.1.5.4). Catalysed by malate dehydrogenase (quinone): mqo (V6P94_07270), mqo (V6P94_17695).

## Benzoate degradation, benzoate => catechol / methylbenzoate => methylcatechol (module M00551, complete in this genome)
1. Benzoate <=> (1R,6S)-1,6-Dihydroxycyclohexa-2,4-diene-1-carboxylate. Benzoate + NADH + H+ + Oxygen <=> (1R,6S)-1,6-Dihydroxycyclohexa-2,4-diene-1-carboxylate + NAD+ (R05621, EC 1.14.12.10). Catalysed by benzoate/toluate 1,2-dioxygenase subunit alpha: benA (V6P94_17405); benzoate/toluate 1,2-dioxygenase subunit beta: benB (V6P94_17400); benzoate/toluate 1,2-dioxygenase reductase component: benC (V6P94_17395).
2. (1R,6S)-1,6-Dihydroxycyclohexa-2,4-diene-1-carboxylate <=> Catechol. Reaction R00813.
3. New starting compound: Toluate <=> cis-1,2-Dihydroxy-4-methylcyclohexa-3,5-diene-1-carboxylate. Toluate + Oxygen + NADH + H+ <=> cis-1,2-Dihydroxy-4-methylcyclohexa-3,5-diene-1-carboxylate + NAD+ (R05290, EC 1.14.12.-). Catalysed by benzoate/toluate 1,2-dioxygenase subunit alpha: benA; benzoate/toluate 1,2-dioxygenase subunit beta: benB; benzoate/toluate 1,2-dioxygenase reductase component: benC.
4. cis-1,2-Dihydroxy-4-methylcyclohexa-3,5-diene-1-carboxylate <=> 4-Methylcatechol. Reaction R05292.
5. New starting compound: o-Toluate <=> 1,2-Dihydroxy-6-methylcyclohexa-3,5-dienecarboxylate. o-Toluate + Oxygen + NADH + H+ <=> 1,2-Dihydroxy-6-methylcyclohexa-3,5-dienecarboxylate + NAD+ (R05428, EC 1.14.12.-). Catalysed by benzoate/toluate 1,2-dioxygenase subunit alpha: benA; benzoate/toluate 1,2-dioxygenase subunit beta: benB; benzoate/toluate 1,2-dioxygenase reductase component: benC.
6. 1,2-Dihydroxy-6-methylcyclohexa-3,5-dienecarboxylate <=> 2,3-Dihydroxytoluene. Reaction R05314.
7. New starting compound: m-Methylbenzoate <=> 1,6-Dihydroxy-5-methylcyclohexa-2,4-dienecarboxylate. m-Methylbenzoate + NADH + Oxygen + H+ <=> 1,6-Dihydroxy-5-methylcyclohexa-2,4-dienecarboxylate + NAD+ (R05665, EC 1.14.12.-). Catalysed by benzoate/toluate 1,2-dioxygenase subunit alpha: benA; benzoate/toluate 1,2-dioxygenase subunit beta: benB; benzoate/toluate 1,2-dioxygenase reductase component: benC.
8. 1,6-Dihydroxy-5-methylcyclohexa-2,4-dienecarboxylate <=> 2,3-Dihydroxytoluene. Reaction R05309.

## Catechol ortho-cleavage, catechol => 3-oxoadipate (module M00568, complete in this genome)
1. Catechol <=> cis,cis-Muconate. Catechol + Oxygen <=> cis,cis-Muconate (R00817, EC 1.13.11.1). Catalysed by catechol 1,2-dioxygenase: catA (V6P94_17375).
2. cis,cis-Muconate <=> (S)-5-Oxo-2,5-dihydrofuran-2-acetate (R06989, EC 5.5.1.1). Catalysed by muconate cycloisomerase: V6P94_17385.
3. (S)-5-Oxo-2,5-dihydrofuran-2-acetate <=> 2-Oxo-2,3-dihydrofuran-5-acetate (R06990, EC 5.3.3.4). Catalysed by muconolactone D-isomerase: catC (V6P94_17380).
4. 2-Oxo-2,3-dihydrofuran-5-acetate <=> 3-Oxoadipate. 2-Oxo-2,3-dihydrofuran-5-acetate + H2O <=> 3-Oxoadipate (R02991, EC 3.1.1.24). Catalysed by 3-oxoadipate enol-lactonase: pcaD (V6P94_08635).

## Assimilatory sulfate reduction, sulfate => H2S (module M00176, complete in this genome)
1. Sulfate <=> Adenylyl sulfate. ATP + Sulfate <=> Diphosphate + Adenylyl sulfate (R00529, EC 2.7.7.4). Catalysed by bifunctional enzyme CysN/CysC: cysN (V6P94_23045); sulfate adenylyltransferase subunit 2: cysD (V6P94_23050).
2. Adenylyl sulfate <=> 3'-Phosphoadenylyl sulfate. ATP + Adenylyl sulfate <=> ADP + 3'-Phosphoadenylyl sulfate (R00509, EC 2.7.1.25). Catalysed by bifunctional enzyme CysN/CysC: cysN.
3. 3'-Phosphoadenylyl sulfate <=> Sulfite. Reaction R02021.
4. Sulfite <=> Hydrogen sulfide. Hydrogen sulfide + 3 NADP+ + 3 H2O <=> Sulfite + 3 NADPH + 3 H+ (R00858, EC 1.8.1.2). Catalysed by sulfite reductase (NADPH) flavoprotein alpha-component: V6P94_07135.

## Reductive pentose phosphate cycle (Calvin cycle) (module M00165, partly present)
1. CO2 + D-Ribulose 1,5-bisphosphate <=> 3-Phospho-D-glycerate. Reaction R00024.
2. 3-Phospho-D-glycerate <=> 3-Phospho-D-glyceroyl phosphate. Reaction R01512.
3. 3-Phospho-D-glyceroyl phosphate <=> D-Glyceraldehyde 3-phosphate. D-Glyceraldehyde 3-phosphate + Orthophosphate + NAD+ <=> 3-Phospho-D-glyceroyl phosphate + NADH + H+ (R01061, EC 1.2.1.12). Catalysed by glyceraldehyde 3-phosphate dehydrogenase (phosphorylating): V6P94_10420, gap (V6P94_21755).
4. D-Glyceraldehyde 3-phosphate <=> Glycerone phosphate (R01015, EC 5.3.1.1). Catalysed by triosephosphate isomerase (TIM): tpiA (V6P94_23890).
5. D-Glyceraldehyde 3-phosphate + Glycerone phosphate <=> D-Fructose 1,6-bisphosphate. D-Fructose 1,6-bisphosphate <=> Glycerone phosphate + D-Glyceraldehyde 3-phosphate (R01068, EC 4.1.2.13). Catalysed by fructose-bisphosphate aldolase, class II: fba (V6P94_04710).
6. D-Fructose 1,6-bisphosphate <=> D-Fructose 6-phosphate. D-Fructose 1,6-bisphosphate + H2O <=> D-Fructose 6-phosphate + Orthophosphate (R00762, EC 3.1.3.11). Catalysed by fructose-1,6-bisphosphatase I: V6P94_01710.
7. D-Fructose 6-phosphate + D-Glyceraldehyde 3-phosphate <=> D-Erythrose 4-phosphate + D-Xylulose 5-phosphate. Reaction R01067 (tkt), as in step 8 of module M00004.
8. D-Erythrose 4-phosphate + Glycerone phosphate <=> Sedoheptulose 1,7-bisphosphate. Sedoheptulose 1,7-bisphosphate <=> Glycerone phosphate + D-Erythrose 4-phosphate (R01829, EC 4.1.2.13). Catalysed by fructose-bisphosphate aldolase, class II: fba.
9. From the product of step 7: D-Erythrose 4-phosphate + D-Fructose 6-phosphate <=> Sedoheptulose 7-phosphate + D-Glyceraldehyde 3-phosphate. Reaction R08575 (tal), as in step 7 of module M00004.
10. From the product of step 8: Sedoheptulose 1,7-bisphosphate <=> Sedoheptulose 7-phosphate. Reaction R01845.
11. Sedoheptulose 7-phosphate + D-Glyceraldehyde 3-phosphate <=> D-Ribose 5-phosphate + D-Xylulose 5-phosphate. Reaction R01641 (tkt), as in step 6 of module M00004.
12. D-Ribose 5-phosphate <=> D-Ribulose 5-phosphate. Reaction R01056 (rpiA), as in step 5 of module M00004.
13. From the product of step 11: D-Xylulose 5-phosphate <=> D-Ribulose 5-phosphate. Reaction R01529 (rpe), as in step 4 of module M00004.
14. D-Ribulose 5-phosphate <=> D-Ribulose 1,5-bisphosphate. Reaction R01523.

## Dimethylsulfoniopropionate (DMSP) degradation, demethylation pathway, DMSP => methanethiol (module M00990, partly present)
1. S,S-Dimethyl-beta-propiothetin <=> 3-(Methylthio)propanoate. Reaction R10333.
2. 3-(Methylthio)propanoate <=> 3-(Methylthio)propanoyl-CoA. ATP + 3-(Methylthio)propanoate + CoA <=> AMP + Diphosphate + 3-(Methylthio)propanoyl-CoA (R10820, EC 6.2.1.44). Catalysed by 3-(methylthio)propionyl---CoA ligase: V6P94_15865.
3. 3-(Methylthio)propanoyl-CoA <=> 3-(Methylthio)acryloyl-CoA. 3-(Methylthio)propanoyl-CoA + Acceptor <=> 3-(Methylthio)acryloyl-CoA + Reduced acceptor (R11130, EC 1.3.99.41). Catalysed by 3-(methylsulfanyl)propanoyl-CoA dehydrogenase: V6P94_05115, V6P94_05120.
4. 3-(Methylthio)acryloyl-CoA <=> Methanethiol + Acetaldehyde. Reaction R10936.

## Further reactions
* Acetyl-CoA <=> Malonyl-CoA. ATP + Acetyl-CoA + HCO3- <=> ADP + Orthophosphate + Malonyl-CoA (R00742, EC 6.4.1.2). Catalysed by acetyl-CoA carboxylase, biotin carboxylase subunit: accC (V6P94_00335); acetyl-CoA carboxylase carboxyl transferase subunit beta: accD (V6P94_13290); acetyl-CoA carboxylase biotin carboxyl carrier protein: accB (V6P94_00330).
* 3-Hydroxypropionyl-CoA <=> Propenoyl-CoA. 3-Hydroxypropionyl-CoA <=> Propenoyl-CoA + H2O (R03045, EC 4.2.1.17). Catalysed by 3-hydroxyacyl-CoA dehydrogenase / enoyl-CoA hydratase / 3-hydroxybutyryl-CoA epimerase / enoyl-CoA isomerase: fadB (V6P94_10360).
* Crotonoyl-CoA <=> (S)-3-Hydroxybutanoyl-CoA. (S)-3-Hydroxybutanoyl-CoA <=> Crotonoyl-CoA + H2O (R03026, EC 4.2.1.17). Catalysed by 3-hydroxyacyl-CoA dehydrogenase / enoyl-CoA hydratase / 3-hydroxybutyryl-CoA epimerase / enoyl-CoA isomerase: fadB.
* (S)-3-Hydroxybutanoyl-CoA <=> Acetoacetyl-CoA. (S)-3-Hydroxybutanoyl-CoA + NAD+ <=> Acetoacetyl-CoA + NADH + H+ (R01975, EC 1.1.1.35). Catalysed by 3-hydroxyacyl-CoA dehydrogenase / enoyl-CoA hydratase / 3-hydroxybutyryl-CoA epimerase / enoyl-CoA isomerase: fadB.
* Acetoacetyl-CoA <=> Acetyl-CoA. 2 Acetyl-CoA <=> CoA + Acetoacetyl-CoA (R00238, EC 2.3.1.9). Catalysed by acetyl-CoA C-acetyltransferase: V6P94_23820.
* 2-Hydroxy-2,4-pentadienoate <=> 4-Hydroxy-2-oxopentanoate. 2-Hydroxy-2,4-pentadienoate + H2O <=> 4-Hydroxy-2-oxopentanoate (R02601, EC 4.2.1.80). Catalysed by 2-keto-4-pentenoate hydratase: mhpD (V6P94_18055).
* 4-Hydroxy-2-oxopentanoate <=> Pyruvate + Acetaldehyde. Acetaldehyde + Pyruvate <=> 4-Hydroxy-2-oxopentanoate (R00750, EC 4.1.3.39). Catalysed by 4-hydroxy 2-oxovalerate aldolase: dmpG (V6P94_18065); 4-hydroxy-2-oxovalerate/4-hydroxy-2-oxohexanoate aldolase: dmpG (V6P94_13780).
* Acetaldehyde <=> Acetyl-CoA. Acetaldehyde + CoA + NAD+ <=> Acetyl-CoA + NADH + H+ (R00228, EC 1.2.1.10). Catalysed by acetaldehyde dehydrogenase: V6P94_18060; acetaldehyde/propanal dehydrogenase: V6P94_13785.
* 4-Hydroxy-2-oxohexanoic acid <=> Pyruvate + Propanal. Propanal + Pyruvate <=> 4-Hydroxy-2-oxohexanoic acid (R05298, EC 4.1.3.43). Catalysed by 4-hydroxy-2-oxovalerate/4-hydroxy-2-oxohexanoate aldolase: dmpG.
* Propanal <=> Propanoyl-CoA. Propanal + NAD+ + CoA <=> Propanoyl-CoA + NADH + H+ (R09097, EC 1.2.1.87). Catalysed by acetaldehyde/propanal dehydrogenase: V6P94_13785.
* Phosphoenolpyruvate <=> Oxaloacetate. Orthophosphate + Oxaloacetate <=> H2O + Phosphoenolpyruvate + CO2 (R00345, EC 4.1.1.31). Catalysed by phosphoenolpyruvate carboxylase: ppc (V6P94_22345).
* Pyruvate <=> Oxaloacetate. ATP + Pyruvate + HCO3- <=> ADP + Orthophosphate + Oxaloacetate (R00344, EC 6.4.1.1). Catalysed by pyruvate carboxylase subunit B: oadA (V6P94_02845).
* Succinate <=> Succinyl-CoA. ATP + Succinate + CoA <=> ADP + Orthophosphate + Succinyl-CoA (R00405, EC 6.2.1.5). Catalysed by succinyl-CoA synthetase alpha subunit: sucD (V6P94_11170); succinyl-CoA synthetase beta subunit: sucC (V6P94_11165).
* Isocitrate <=> cis-Aconitate. Isocitrate <=> cis-Aconitate + H2O (R01900, EC 4.2.1.3). Catalysed by aconitate hydratase 2 / 2-methylisocitrate dehydratase: acnB; aconitate hydratase A / 2-methylisocitrate dehydratase: acnA.
* cis-Aconitate <=> Citrate. Citrate <=> cis-Aconitate + H2O (R01325, EC 4.2.1.3). Catalysed by aconitate hydratase 2 / 2-methylisocitrate dehydratase: acnB; aconitate hydratase A / 2-methylisocitrate dehydratase: acnA.
* Oxaloacetate + Acetyl-CoA <=> Citrate. Citrate + CoA <=> Acetyl-CoA + H2O + Oxaloacetate (R00351, EC 2.3.3.1, 2.3.3.5). Catalysed by citrate synthase: gltA (V6P94_11125); 2-methylcitrate synthase: prpC.
* 2-Oxoglutarate <=> L-Glutamate. L-Glutamate + NADP+ + H2O <=> 2-Oxoglutarate + Ammonia + NADPH + H+ (R00248, EC 1.4.1.13, 1.4.1.4). Catalysed by glutamate dehydrogenase (NADP+): gdhA (V6P94_06820); glutamate synthase (NADPH) large chain: gltB (V6P94_01370).
* 5-Aminopentanoate <=> 5-Oxopentanoate. 5-Aminopentanoate + 2-Oxoglutarate <=> 5-Oxopentanoate + L-Glutamate (R02274, EC 2.6.1.48). Catalysed by 5-aminovalerate/4-aminobutyrate aminotransferase: gabT (V6P94_02520).
* 5-Oxopentanoate <=> Glutarate. 5-Oxopentanoate + NAD+ + H2O <=> Glutarate + NADH + H+ (R02401, EC 1.2.1.20). Catalysed by succinate-semialdehyde dehydrogenase / glutarate-semialdehyde dehydrogenase: gabD (V6P94_02525).
* L-Lysine <=> D-Lysine (R00460, EC 5.1.1.10). Catalysed by amino-acid racemase: alr (V6P94_17065).
* L-2-Aminoadipate 6-semialdehyde <=> L-2-Aminoadipate (R13037). Catalysed by L-aminoadipate-semialdehyde dehydrogenase: V6P94_00645.
* Glycine <=> L-Serine. 5,10-Methylenetetrahydrofolate + Glycine + H2O <=> Tetrahydrofolate + L-Serine (R00945, EC 2.1.2.1). Catalysed by glycine hydroxymethyltransferase: glyA (V6P94_04960), glyA (V6P94_06805), glyA (V6P94_12295).
* 2-Phospho-D-glycerate <=> Phosphoenolpyruvate. 2-Phospho-D-glycerate <=> Phosphoenolpyruvate + H2O (R00658, EC 4.2.1.11). Catalysed by enolase 1/2/3: eno (V6P94_22110).
* trans-2,3-Dihydroxycinnamate <=> 2-Hydroxy-6-ketononatrienedioate. trans-2,3-Dihydroxycinnamate + Oxygen <=> 2-Hydroxy-6-ketononatrienedioate (R06788, EC 1.13.11.16). Catalysed by 2,3-dihydroxyphenylpropionate 1,2-dioxygenase: mhpB (V6P94_18045).
* 5-Carboxy-2-pentenoyl-CoA <=> (3S)-3-Hydroxyadipyl-CoA. 5-Carboxy-2-pentenoyl-CoA + H2O <=> (3S)-3-Hydroxyadipyl-CoA (R06942, EC 4.2.1.17). Catalysed by 3-hydroxyacyl-CoA dehydrogenase / enoyl-CoA hydratase / 3-hydroxybutyryl-CoA epimerase / enoyl-CoA isomerase: fadB.
* (3S)-3-Hydroxyadipyl-CoA <=> 3-Oxoadipyl-CoA. (3S)-3-Hydroxyadipyl-CoA + NAD+ <=> 3-Oxoadipyl-CoA + NADH + H+ (R06941, EC 1.1.1.35). Catalysed by 3-hydroxyacyl-CoA dehydrogenase / enoyl-CoA hydratase / 3-hydroxybutyryl-CoA epimerase / enoyl-CoA isomerase: fadB.
* 3-Oxoadipyl-CoA <=> Succinyl-CoA. Succinyl-CoA + Acetyl-CoA <=> CoA + 3-Oxoadipyl-CoA (R00829, EC 2.3.1.174). Catalysed by 3-oxoadipyl-CoA thiolase: pcaF (V6P94_08620).
* Acetyl phosphate <=> Acetyl-CoA. Acetyl-CoA + Orthophosphate <=> CoA + Acetyl phosphate (R00230, EC 2.3.1.8). Catalysed by phosphate acetyltransferase: pta (V6P94_23035).
* Acetate <=> Acetyl-CoA. ATP + Acetate + CoA <=> AMP + Diphosphate + Acetyl-CoA (R00235, EC 6.2.1.1). Catalysed by acetyl-CoA synthetase: acs (V6P94_21520).
* 10-Formyltetrahydrofolate <=> 5,10-Methenyltetrahydrofolate. 5,10-Methenyltetrahydrofolate + H2O <=> 10-Formyltetrahydrofolate + H+ (R01655, EC 3.5.4.9). Catalysed by methylenetetrahydrofolate dehydrogenase (NADP+) / methenyltetrahydrofolate cyclohydrolase: folD (V6P94_20755).
* 5,10-Methenyltetrahydrofolate <=> 5,10-Methylenetetrahydrofolate. 5,10-Methylenetetrahydrofolate + NADP+ <=> 5,10-Methenyltetrahydrofolate + NADPH (R01220, EC 1.5.1.5). Catalysed by methylenetetrahydrofolate dehydrogenase (NADP+) / methenyltetrahydrofolate cyclohydrolase: folD.
* 5,10-Methylenetetrahydrofolate <=> 5-Methyltetrahydrofolate. 5-Methyltetrahydrofolate + NAD+ <=> 5,10-Methylenetetrahydrofolate + NADH + H+ (R07168, EC 1.5.1.54). Catalysed by methylenetetrahydrofolate reductase (NADH): metF (V6P94_04590).
* D-Galactonate <=> 2-Dehydro-3-deoxy-D-galactonate. D-Galactonate <=> 2-Dehydro-3-deoxy-D-galactonate + H2O (R03033, EC 4.2.1.6). Catalysed by galactonate dehydratase: dgoD (V6P94_10000).
* 4-Phospho-L-aspartate <=> L-Aspartate 4-semialdehyde. L-Aspartate 4-semialdehyde + Orthophosphate + NADP+ <=> 4-Phospho-L-aspartate + NADPH + H+ (R02291, EC 1.2.1.11). Catalysed by aspartate-semialdehyde dehydrogenase: asd (V6P94_13265).
* 2-Dehydro-3-deoxy-D-gluconate <=> 2-Dehydro-3-deoxy-6-phospho-D-gluconate. ATP + 2-Dehydro-3-deoxy-D-gluconate <=> ADP + 2-Dehydro-3-deoxy-6-phospho-D-gluconate (R01541, EC 2.7.1.45). Catalysed by 2-dehydro-3-deoxygluconokinase: V6P94_14505.
* 6-Phospho-D-gluconate <=> 2-Dehydro-3-deoxy-6-phospho-D-gluconate. 6-Phospho-D-gluconate <=> 2-Dehydro-3-deoxy-6-phospho-D-gluconate + H2O (R02036, EC 4.2.1.12). Catalysed by phosphogluconate dehydratase: edd (V6P94_21750).
* Nitrite <=> Ammonia. Ammonia + 3 NAD+ + 2 H2O <=> Nitrite + 3 NADH + 3 H+ (R00787, EC 1.7.1.15). Catalysed by nitrite reductase (NADH) large subunit: nirB (V6P94_16145); nitrite reductase (NADH) small subunit: nirD (V6P94_16140).
* Thiosulfate <=> Tetrathionate. 2 Thiosulfate + 2 Ferricytochrome c <=> Tetrathionate + 2 Ferrocytochrome c (R00029, EC 1.8.2.2). Catalysed by thiosulfate dehydrogenase: V6P94_17145.
* Glycolate <=> Glyoxylate. Glycolate + Oxygen <=> Glyoxylate + Hydrogen peroxide (R00475, EC 1.1.3.15). Catalysed by glycolate dehydrogenase FAD-linked subunit: glcD (V6P94_16645); glycolate dehydrogenase FAD-binding subunit: glcE (V6P94_16650); glycolate dehydrogenase iron-sulfur subunit: glcF (V6P94_16655).
* Glycolate <=> Glyoxylate. Glycolate + Acceptor <=> Glyoxylate + Reduced acceptor (R00476, EC 1.1.99.14). Catalysed by glycolate dehydrogenase FAD-linked subunit: glcD; glycolate dehydrogenase FAD-binding subunit: glcE; glycolate dehydrogenase iron-sulfur subunit: glcF.
* Fumarate + Acetoacetate <=> 4-Fumarylacetoacetate. Acetoacetate + Fumarate <=> 4-Fumarylacetoacetate + H2O (R01364, EC 3.7.1.2). Catalysed by fumarylacetoacetase: fahA (V6P94_22920).
* (S)-Malate <=> Glyoxylate. (S)-Malate + CoA <=> Acetyl-CoA + H2O + Glyoxylate (R00472, EC 2.3.3.9). Catalysed by malate synthase: V6P94_05055.
* Pyruvate <=> Phosphoenolpyruvate. ATP + Pyruvate <=> ADP + Phosphoenolpyruvate (R00200, EC 2.7.1.40). Catalysed by pyruvate kinase: pyk (V6P94_21105).
* Phosphonoacetaldehyde <=> Acetaldehyde. Phosphonoacetaldehyde + H2O <=> Acetaldehyde + Orthophosphate (R00747, EC 3.11.1.1). Catalysed by phosphonoacetaldehyde hydrolase: phnX (V6P94_20625).
* Pyruvate <=> Acetyl-CoA. Pyruvate + CoA + NAD+ <=> Acetyl-CoA + CO2 + NADH + H+ (R00209, EC 1.2.1.104). Catalysed by pyruvate dehydrogenase E1 component: aceE (V6P94_01085); dihydrolipoyl dehydrogenase: lpdA (V6P94_11160), lpdA (V6P94_19005); pyruvate dehydrogenase E2 component (dihydrolipoyllysine-residue acetyltransferase): aceF (V6P94_01090).
* Succinate semialdehyde <=> Succinate. Succinate semialdehyde + NAD+ + H2O <=> Succinate + NADH + H+ (R00713, EC 1.2.1.16). Catalysed by succinate-semialdehyde dehydrogenase / glutarate-semialdehyde dehydrogenase: gabD.
* Succinate semialdehyde <=> Succinate. Succinate semialdehyde + NADP+ + H2O <=> Succinate + NADPH + H+ (R00714, EC 1.2.1.16, 1.2.1.79). Catalysed by succinate-semialdehyde dehydrogenase / glutarate-semialdehyde dehydrogenase: gabD.
* 4-Methylcatechol <=> 3-Methyl-cis,cis-hexadienedioate. 4-Methylcatechol + Oxygen <=> 3-Methyl-cis,cis-hexadienedioate (R05299, EC 1.13.11.1). Catalysed by catechol 1,2-dioxygenase: catA.
* 3-Methyl-cis,cis-hexadienedioate <=> 3-Methylmuconolactone (R09229, EC 5.5.1.1). Catalysed by muconate cycloisomerase: V6P94_17385.
